AGORA2 Staphylococcus aureus subsp aureus 21318: Methionine and cysteine metabolism
Organism: Staphylococcus aureus subsp aureus 21318
19 reactions and 21 genes.

reaction | equation | compartment | EC | gene rule | PMID
5MTHCYST: Methyltransferase | 5 Methyltetrahydropteroyltri L glutamate + S-Adenosyl-L-homocysteine + H+ <=> S-Adenosyl-L-methionine + Tetrahydropteroyltri L glutamate | cytosol | 2.1.1.- | SA21318_0191 | -
AHCYSNS_r: S-adenosylhomocysteine nucleosidase reversible | S-Adenosyl-L-homocysteine + H2O <=> Adenine + S-Ribosyl-L-homocysteine | cytosol | 3.2.2.9 | SA21318_2005 and SA21318_2005 | -
RHCCE: S-ribosylhomocysteine cleavage enzyme | S-Ribosyl-L-homocysteine => 4,5-dihydroxy-2,3-pentanedione + L-homocysteine | cytosol | 4.4.1.21 | SA21318_2570 | -
CYSTS: Cystathionine Beta-Synthase | L-homocysteine + L-serine => L-cystathionine + H2O | cytosol | 4.2.1.22 | 904763.3.1531_8.peg or 904763.3.56_5.peg | -
CYSTGL: Cystathionine G-Lyase | L-cystathionine + H2O => 2-Oxobutanoate + L-cysteine + Ammonium | cytosol | 4.4.1.1 | SA21318_0023 | -
SHSL4r: O-succinylhomoserine lyase (elimination), reversible | H2O + O-Succinyl-L-homoserine <=> 2-Oxobutanoate + H+ + Ammonium + Succinate | cytosol | 4.2.99.9 | SA21318_0188 | -
SHSL1r: O-succinylhomoserine lyase reversible | L-cysteine + O-Succinyl-L-homoserine <=> L-cystathionine + H+ + Succinate | cytosol | 4.2.99.9 | SA21318_0188 | -
CYSTL: cystathionine b-lyase | L-cystathionine + H2O => L-homocysteine + Ammonium + Pyruvate | cytosol | 4.4.1.8 | 904763.3.2399_18.peg | -
METS: Methionine Synthase | 5-Methyltetrahydrofolate + L-homocysteine => H+ + L-methionine + 5,6,7,8-Tetrahydrofolate | cytosol | 2.1.1.13 | - | -
METAT: Methionine Adenosyltransferase | ATP + H2O + L-methionine => S-Adenosyl-L-methionine + phosphate + Diphosphate | cytosol | 2.5.1.6 | SA21318_2450 | -
METSOXR1r: L-methionine-S-oxide reductase, reversible | L-Methionine Sulfoxide + Reduced thioredoxin <=> H2O + L-methionine + Oxidized thioredoxin | cytosol | 1.8.4.13, 1.8.4.14 | SA21318_1643 or SA21318_2248 | -
CYSS3r: cysteine synthase (Thiosulfate) | O-Acetyl-L-serine + Reduced thioredoxin + thiosulfate(2-) <=> Acetate + L-cysteine + H+ + Sulfite + Oxidized thioredoxin | cytosol | 2.5.1.47 | SA21318_1516 or SA21318_1253 | -
CYSDS: Cysteine Desulfhydrase | L-cysteine + H2O => Hydrogen sulfide + Ammonium + Pyruvate | cytosol | 4.4.1.1 | SA21318_0023 or SA21318_0189 | -
CYSS: cysteine synthase | O-Acetyl-L-serine + Hydrogen sulfide => Acetate + L-cysteine + H+ | cytosol | 2.5.1.47 | 904763.3.1531_8.peg or 904763.3.56_5.peg | -
METB1: O-Acetyl-L-homoserine succinate-lyase (adding cysteine) | O-Acetyl-L-homoserine + L-cysteine => Acetate + L-cystathionine + H+ | cytosol | 2.5.1.48 | 904763.3.2398.peg | -
MTHPTGHM: 5 methyltetrahydropteroyltriglutamate homocysteine S methyltransferase | 5 Methyltetrahydropteroyltri L glutamate + L-homocysteine => L-methionine + Tetrahydropteroyltri L glutamate | cytosol | 2.1.1.14 | 904763.3.2401_18.peg | -
HSERTA: homoserine O-trans-acetylase | Acetyl-CoA + L-homoserine <=> O-Acetyl-L-homoserine + CoA | cytosol | 2.3.1.31 | 904763.3.978.peg | -
SERATi: Serine acetyltransferase (EC 2.3.1.30) | Acetyl-CoA + L-serine => O-Acetyl-L-serine + CoA | cytosol | 2.3.1.30 | 904763.3.1076_3.peg or 904763.3.796_1.peg | -
r0060: L-Serine Ammonia-Lyase Ec:4.3.1.17 | L-serine => Ammonium + Pyruvate | cytosol | 4.3.1.17 | SA21318_0593 and SA21318_0592 | -